One subsystem of S1SBMLmodel (Ilchaffurin/Cobrapy_analysis_internship), a genome-scale metabolic model of Homo sapiens: 5 reactions and 14 genes.

- 2-Oxoglutarate + L-Alanine <-> Pyruvate + L-Glutamate in the cytosol. ALATA L L-Alanine + 2-Oxoglutarate --> Pyruvate + L-Glutamate (EC 2.6.1.2), encoded by GPT.
- ATP + GDP <-> ADP + GTP in the cytosol. NDPK1 ATP + GDP --> ADP + GTP (EC 2.7.4.6), encoded by NME1-NME2 or NME3 or NME6 or NME7 or CMPK1 or AK1 or AK4 or AK5 or AK7 or AK8 or AK9.
- H2O + Fumarate <-> (S)-Malate in the cytosol. FUM Fumarate + H2O --> (S)-Malate (EC 4.2.1.2), encoded by FH.
- NADP + (S)-Malate -> NADPH + Pyruvate + CO2 in the cytosol. ME2 (S)-Malate + NADP+ --> Pyruvate + CO2 + NADPH + H+ (EC 1.1.1.40), encoded by ME1.
- ATP + AMP <-> 2 ADP in the cytosol. ADK1 ATP + AMP --> 2 ADP (EC 2.7.4.3), encoded by AK1.

Genes: ME1, GPT, NME1-NME2, NME3, NME6, NME7, CMPK1, AK1, AK4, AK5, AK7, AK8, AK9, FH

Subsystem: Cytosolic misc